A KEGG organism pathway
Organism: Pseudomonas savastanoi pv. phaseolicola 1448A (Prokaryotes > Bacteria > other Gammaproteobacteria > Pseudomonas) (part 2 of 3)
Genes are placed on KEGG's reference pathway by orthology. The organism may not use every step.

Reaction sequence 16 (genes listed for only part of it)
6. (S)-Malate <=> Oxaloacetate. Reaction R00342. No gene is listed for this step.

Reaction sequence 17 (genes listed for only part of it)
1. D-Glucose 1-phosphate <=> ADP-glucose. Reaction R00948. No gene is listed for this step.
2. ADP-glucose <=> Amylose. ADP-glucose + Amylose <=> ADP + Amylose (R02421, EC 2.4.1.21). Catalysed by starch synthase: glgA (PSPPH_2248).
3. Amylose <=> Starch (R02110, EC 2.4.1.18). Catalysed by 1,4-alpha-glucan branching enzyme: glgB (PSPPH_2648).
4. Starch <=> Maltodextrin. Starch + n H2O <=> (n+1) Maltodextrin (R11261, EC 3.2.1.68). Catalysed by isoamylase: glgX (PSPPH_2243).
5. Maltodextrin <=> 1-alpha-D-[(1->4)-alpha-D-Glucosyl](n-1)-alpha-D-glucopyranoside (R01824, EC 5.4.99.15). Catalysed by (1->4)-alpha-D-glucan 1-alpha-D-glucosylmutase: treY (PSPPH_2245).
6. 1-alpha-D-[(1->4)-alpha-D-Glucosyl](n-1)-alpha-D-glucopyranoside <=> alpha,alpha-Trehalose. 1-alpha-D-[(1->4)-alpha-D-Glucosyl](n-1)-alpha-D-glucopyranoside + H2O <=> alpha,alpha-Trehalose + Maltodextrin (R11256, EC 3.2.1.141). Catalysed by maltooligosyltrehalose trehalohydrolase: treZ (PSPPH_2247).

Reaction sequence 18 (genes listed for only part of it)
1. Ammonia <=> L-Glutamine. ATP + L-Glutamate + Ammonia <=> ADP + Orthophosphate + L-Glutamine (R00253, EC 6.3.1.2). Catalysed by glutamine synthetase: glnT (PSPPH_2916), PSPPH_3419, glnA (PSPPH_4847), PSPPH_4897, PSPPH_4898.
2. L-Glutamine <=> Carbamoyl phosphate. 2 ATP + L-Glutamine + HCO3- + H2O <=> 2 ADP + Orthophosphate + L-Glutamate + Carbamoyl phosphate (R00575, EC 6.3.5.5). Catalysed by carbamoyl-phosphate synthase large subunit: carB (PSPPH_4202); carbamoyl-phosphate synthase small subunit: carA (PSPPH_4203).
3. Carbamoyl phosphate <=> L-Citrulline. Carbamoyl phosphate + L-Ornithine <=> Orthophosphate + L-Citrulline (R01398, EC 2.1.3.3). Catalysed by ornithine carbamoyltransferase: argF (PSPPH_3895), argK (PSPPH_4319).
4. L-Citrulline <=> N-(L-Arginino)succinate. ATP + L-Citrulline + L-Aspartate <=> AMP + Diphosphate + N-(L-Arginino)succinate (R01954, EC 6.3.4.5). Catalysed by argininosuccinate synthase: argG (PSPPH_3886).
5. N-(L-Arginino)succinate <=> L-Arginine. N-(L-Arginino)succinate <=> Fumarate + L-Arginine (R01086, EC 4.3.2.1). Catalysed by argininosuccinate lyase: argH (PSPPH_0071).
6. L-Arginine <=> CO2 + Ammonia. Reaction R13308. No gene is listed for this step.

Reaction sequence 19 (genes listed for only part of it)
1. L-Valine <=> 3-Methyl-2-oxobutanoic acid. Reaction R01214 (ilvE), as in step 5 of reaction sequence 1.
2. 3-Methyl-2-oxobutanoic acid <=> 2-Dehydropantoate. 5,10-Methylenetetrahydrofolate + 3-Methyl-2-oxobutanoic acid + H2O <=> Tetrahydrofolate + 2-Dehydropantoate (R01226, EC 2.1.2.11). Catalysed by 3-methyl-2-oxobutanoate hydroxymethyltransferase: panB (PSPPH_0854).
3. 2-Dehydropantoate <=> (R)-Pantoate. (R)-Pantoate + NADP+ <=> 2-Dehydropantoate + NADPH + H+ (R02472, EC 1.1.1.169). Catalysed by 2-dehydropantoate 2-reductase: panE1 (PSPPH_2045).
4. New starting compound: L-Aspartate <=> beta-Alanine. Reaction R00489. No gene is listed for this step.
5. (R)-Pantoate + beta-Alanine <=> Pantothenate. ATP + (R)-Pantoate + beta-Alanine <=> AMP + Diphosphate + Pantothenate (R02473, EC 6.3.2.1). Catalysed by pantoate--beta-alanine ligase: panC (PSPPH_0853).

Reaction sequence 20
1. Dimethylallyl diphosphate + Isopentenyl diphosphate <=> Geranyl diphosphate. Dimethylallyl diphosphate + Isopentenyl diphosphate <=> Diphosphate + Geranyl diphosphate (R01658, EC 2.5.1.1). Catalysed by geranylgeranyl diphosphate synthase, type II: ispA (PSPPH_0600).
2. Geranyl diphosphate + Isopentenyl diphosphate <=> trans,trans-Farnesyl diphosphate. Geranyl diphosphate + Isopentenyl diphosphate <=> Diphosphate + trans,trans-Farnesyl diphosphate (R02003, EC 2.5.1.10). Catalysed by geranylgeranyl diphosphate synthase, type II: ispA.
3. trans,trans-Farnesyl diphosphate + Isopentenyl diphosphate <=> Geranylgeranyl diphosphate. trans,trans-Farnesyl diphosphate + Isopentenyl diphosphate <=> Diphosphate + Geranylgeranyl diphosphate (R02061, EC 2.5.1.29). Catalysed by geranylgeranyl diphosphate synthase, type II: ispA.

Further reactions
  3-Oxo-OPC8-CoA <=> OPC6-CoA. OPC6-CoA + Acetyl-CoA <=> CoA + 3-Oxo-OPC8-CoA (R07891, EC 2.3.1.16). Catalysed by acetyl-CoA acyltransferase: fadA (PSPPH_3209).
  3-Oxo-OPC6-CoA <=> OPC4-CoA. OPC4-CoA + Acetyl-CoA <=> CoA + 3-Oxo-OPC6-CoA (R07895, EC 2.3.1.16). Catalysed by acetyl-CoA acyltransferase: fadA.
  3-Oxo-OPC4-CoA <=> (+)-7-Isojasmonic acid CoA. (+)-7-Isojasmonic acid CoA + Acetyl-CoA <=> CoA + 3-Oxo-OPC4-CoA (R07899, EC 2.3.1.16). Catalysed by acetyl-CoA acyltransferase: fadA.
  Acetyl-CoA <=> Acetoacetyl-CoA. 2 Acetyl-CoA <=> CoA + Acetoacetyl-CoA (R00238, EC 2.3.1.16, 2.3.1.9). Catalysed by acetyl-CoA C-acetyltransferase: phbA1 (PSPPH_0850), phbA2 (PSPPH_2209), PSPPH_2436, PSPPH_4650; acetyl-CoA acyltransferase: fadA.
  trans-Anhydromevalonate 5-phosphate <=> Isopentenyl phosphate. trans-Anhydromevalonate 5-phosphate <=> Isopentenyl phosphate + CO2 (R12895, EC 4.1.1.126). Catalysed by flavin prenyltransferase: PSPPH_4664.
  Chorismate <=> Isochorismate (R01717, EC 5.4.4.2). Catalysed by salicylate biosynthesis isochorismate synthase: pchA (PSPPH_2904).
  1,4-Dihydroxy-2-naphthoyl-CoA <=> 1,4-Dihydroxy-2-naphthoate. 1,4-Dihydroxy-2-naphthoyl-CoA + H2O <=> 1,4-Dihydroxy-2-naphthoate + CoA (R07262, EC 3.1.2.28). Catalysed by 1,4-dihydroxy-2-naphthoyl-CoA hydrolase: PSPPH_1997.
  2-Phosphoglycolate <=> Glycolate. 2-Phosphoglycolate + H2O <=> Glycolate + Orthophosphate (R01334, EC 3.1.3.18). Catalysed by phosphoglycolate phosphatase: gph1 (PSPPH_0648), PSPPH_1634.
  Glycolate + Oxygen <=> Glyoxylate + Hydrogen peroxide (R00475, EC 1.1.3.15). Catalysed by glycolate dehydrogenase FAD-linked subunit: glcD (PSPPH_3252); glycolate dehydrogenase FAD-binding subunit: glcE (PSPPH_3253); glycolate dehydrogenase iron-sulfur subunit: glcF (PSPPH_3254).
  Hydrogen peroxide <=> Oxygen. 2 Hydrogen peroxide <=> Oxygen + 2 H2O (R00009, EC 1.11.1.6). Catalysed by catalase: katE (PSPPH_0267), katB (PSPPH_3274), katA (PSPPH_4565).
  Glycine <=> L-Serine. 5,10-Methylenetetrahydrofolate + Glycine + H2O <=> Tetrahydrofolate + L-Serine (R00945, EC 2.1.2.1). Catalysed by glycine hydroxymethyltransferase: glyA1 (PSPPH_4327), glyA (PSPPH_4750).
  Hydroxypyruvate <=> D-Glycerate. D-Glycerate + NAD+ <=> Hydroxypyruvate + NADH + H+ (R01388, EC 1.1.1.81). Catalysed by glyoxylate/hydroxypyruvate/2-ketogluconate reductase: PSPPH_1099; glyoxylate/hydroxypyruvate reductase: PSPPH_5039.
  Hydroxypyruvate <=> D-Glycerate. D-Glycerate + NADP+ <=> Hydroxypyruvate + NADPH + H+ (R01392, EC 1.1.1.79, 1.1.1.81). Catalysed by glyoxylate/hydroxypyruvate/2-ketogluconate reductase: PSPPH_1099; glyoxylate/hydroxypyruvate reductase: PSPPH_5039.
  Glycine <=> Ammonia. Glycine + Tetrahydrofolate + NAD+ <=> 5,10-Methylenetetrahydrofolate + Ammonia + CO2 + NADH + H+ (R01221, EC 1.4.1.27). Catalysed by glycine cleavage system P protein (glycine dehydrogenase): gcvP (PSPPH_1162); dihydrolipoyl dehydrogenase: lpdA (PSPPH_1982); glycine cleavage system T protein (aminomethyltransferase): gcvT1 (PSPPH_0234), gcvT2 (PSPPH_1161); glycine cleavage system H protein: gcvH1 (PSPPH_0235), gcvH2 (PSPPH_1163).
  Demethylmenaquinol <=> Menaquinol. Demethylmenaquinol + S-Adenosyl-L-methionine <=> Menaquinol + S-Adenosyl-L-homocysteine (R09736, EC 2.1.1.163). Catalysed by demethylmenaquinone methyltransferase / 2-methoxy-6-polyprenyl-1,4-benzoquinol methylase: ubiE.
  D-Fructose 6-phosphate <=> D-Mannose 6-phosphate. D-Mannose 6-phosphate <=> D-Fructose 6-phosphate (R00772, EC 5.3.1.8). Catalysed by mannose-1-phosphate guanylyltransferase / mannose-6-phosphate isomerase: algA (PSPPH_1107), PSPPH_3223.
  D-Mannose 6-phosphate <=> D-Mannose 1-phosphate (R01818, EC 5.4.2.8). Catalysed by phosphomannomutase / phosphoglucomutase: algC (PSPPH_0207).
  D-Mannose 1-phosphate <=> GDP-mannose. GTP + D-Mannose 1-phosphate <=> Diphosphate + GDP-mannose (R00885, EC 2.7.7.13). Catalysed by mannose-1-phosphate guanylyltransferase: PSPPH_0984; mannose-1-phosphate guanylyltransferase / mannose-6-phosphate isomerase: algA, PSPPH_3223.
  Anthraniloyl-CoA <=> 2-Methylquinolin-4-ol. Anthraniloyl-CoA + 2 Malonyl-CoA <=> 2-Methylquinolin-4-ol + 3 CO2 + 3 CoA (R12049, EC 2.3.1.-). Catalysed by acyl carrier protein: PSPPH_0427, PSPPH_0428, acpP1 (PSPPH_1642), PSPPH_3426, acpP2 (PSPPH_5081).
  Indoleglycerol phosphate <=> Indole. Indoleglycerol phosphate <=> Indole + D-Glyceraldehyde 3-phosphate (R02340, EC 4.2.1.20). Catalysed by tryptophan synthase alpha chain: trpA; tryptophan synthase beta chain: trpB.
  L-Methionine <=> S-Adenosyl-L-methionine. Orthophosphate + Diphosphate + S-Adenosyl-L-methionine <=> ATP + L-Methionine + H2O (R00177, EC 2.5.1.6). Catalysed by S-adenosylmethionine synthetase: metK (PSPPH_4823).
  L-4-Hydroxyphenylglycine + L-Arginine + L-Serine <=> Nocardicin G. 5 ATP + 3 L-4-Hydroxyphenylglycine + L-Arginine + L-Serine + H2O <=> 5 AMP + 5 Diphosphate + Nocardicin G + L-4-Hydroxyphenylglycyl-L-arginine (R10880). Catalysed by MbtH protein: PSPPH_1913.
  O-Phospho-L-serine <=> N-[(2S)-2-Amino-2-carboxyethyl]-L-glutamate. O-Phospho-L-serine + L-Glutamate <=> N-[(2S)-2-Amino-2-carboxyethyl]-L-glutamate + Orthophosphate (R11705, EC 2.5.1.140). Catalysed by N-(2-amino-2-carboxyethyl)-L-glutamate synthase: PSPPH_2416.
  2-[(2-Aminoethylcarbamoyl)methyl]-2-hydroxybutanedioate <=> 2-[(L-Alanin-3-ylcarbamoyl)methyl]-3-(2-aminoethylcarbamoyl)-2-hydroxypropanoate. ATP + 2-[(2-Aminoethylcarbamoyl)methyl]-2-hydroxybutanedioate + L-2,3-Diaminopropanoate <=> AMP + Diphosphate + 2-[(L-Alanin-3-ylcarbamoyl)methyl]-3-(2-aminoethylcarbamoyl)-2-hydroxypropanoate (R12311, EC 6.3.2.55). Catalysed by 2-[(L-alanin-3-ylcarbamoyl)methyl]-3-(2-aminoethylcarbamoyl)-2-hydroxypropanoate/diaminobutyryl-citryl-ethanolamine synthase: PSPPH_2754.
  2-[(L-Alanin-3-ylcarbamoyl)methyl]-3-(2-aminoethylcarbamoyl)-2-hydroxypropanoate <=> Staphyloferrin B. ATP + 2-[(L-Alanin-3-ylcarbamoyl)methyl]-3-(2-aminoethylcarbamoyl)-2-hydroxypropanoate + 2-Oxoglutarate <=> AMP + Diphosphate + Staphyloferrin B (R12312, EC 6.3.2.56). Catalysed by staphyloferrin B/achromobactin synthase: PSPPH_2756.
  Prephenate <=> L-Arogenate. Oxaloacetate + L-Arogenate <=> L-Aspartate + Prephenate (R01731, EC 2.6.1.57). Catalysed by aromatic-amino-acid transaminase: aspC, tyrB.
  L-Arogenate <=> L-Phenylalanine. L-Arogenate <=> L-Phenylalanine + H2O + CO2 (R00691, EC 4.2.1.51, 4.2.1.91). Catalysed by cyclohexadienyl dehydratase: PSPPH_1221; chorismate mutase / prephenate dehydratase: pheA.
  3-Dehydroshikimate <=> 3,4-Dihydroxybenzoate. 3-Dehydroshikimate <=> 3,4-Dihydroxybenzoate + H2O (R01627, EC 4.2.1.118). Catalysed by 3-dehydroshikimate dehydratase: PSPPH_2105.
  Cadaverine => N-Hydroxycadaverine. Cadaverine + FADH2 + Oxygen <=> N-Hydroxycadaverine + FAD + H2O (R13598, EC 1.14.13.-). Catalysed by putrescine/cadaverine/1,3-diaminopropane N-hydroxylase: iucD (PSPPH_3753).
  L-Glutamate + L-Cysteine => gamma-L-Glutamyl-L-cysteine. ATP + L-Glutamate + L-Cysteine <=> ADP + Orthophosphate + gamma-L-Glutamyl-L-cysteine (R00894, EC 6.3.2.2). Catalysed by glutamate---cysteine ligase: gshA (PSPPH_0243).
  trans,trans-Farnesyl diphosphate <=> di-trans,poly-cis-Undecaprenyl diphosphate. trans,trans-Farnesyl diphosphate + 8 Isopentenyl diphosphate <=> di-trans,poly-cis-Undecaprenyl diphosphate + 8 Diphosphate (R06447, EC 2.5.1.31). Catalysed by undecaprenyl diphosphate synthase: uppS (PSPPH_3836).
  trans,trans-Farnesyl diphosphate <=> all-trans-Octaprenyl diphosphate. trans,trans-Farnesyl diphosphate + 5 Isopentenyl diphosphate <=> all-trans-Octaprenyl diphosphate + 5 Diphosphate (R09248, EC 2.5.1.90). Catalysed by octaprenyl-diphosphate synthase: ispB (PSPPH_0712).
  Acyl-carrier protein + Malonyl-CoA <=> Malonyl-[acyl-carrier protein]. Malonyl-CoA + Acyl-carrier protein <=> CoA + Malonyl-[acyl-carrier protein] (R01626, EC 2.3.1.39). Catalysed by [acyl-carrier-protein] S-malonyltransferase: fabD (PSPPH_1640).
  Acetyl-CoA <=> Malonyl-CoA. ATP + Acetyl-CoA + HCO3- <=> ADP + Orthophosphate + Malonyl-CoA (R00742, EC 6.4.1.2). Catalysed by acetyl-CoA carboxylase, biotin carboxylase subunit: accC1 (PSPPH_2456), accC2 (PSPPH_4444); acetyl-CoA carboxylase carboxyl transferase subunit alpha: accA (PSPPH_3824); acetyl-CoA carboxylase carboxyl transferase subunit beta: accD (PSPPH_1658); acetyl-CoA carboxylase biotin carboxyl carrier protein: accB1 (PSPPH_2455), PSPPH_2459, accB2 (PSPPH_4443); acetyl-CoA/propionyl-CoA/long-chain acyl-CoA carboxylase, biotin carboxylase, biotin carboxyl carrier protein: PSPPH_0491.
  Acetaldehyde <=> Acetate. Acetaldehyde + NAD+ + H2O <=> Acetate + NADH + H+ (R00710, EC 1.2.1.3). Catalysed by aldehyde dehydrogenase (NAD+): PSPPH_3324, pcd (PSPPH_3456), PSPPH_3466.
  Acetate <=> Acetyl-CoA. ATP + Acetate + CoA <=> AMP + Diphosphate + Acetyl-CoA (R00235, EC 6.2.1.1). Catalysed by acetyl-CoA synthetase: acsA (PSPPH_3528).
  Propanoyl-CoA + Acetyl-CoA <=> 2-Methylacetoacetyl-CoA. Propanoyl-CoA + Acetyl-CoA <=> CoA + 2-Methylacetoacetyl-CoA (R00927, EC 2.3.1.16). Catalysed by acetyl-CoA acyltransferase: fadA.
  cis-beta-D-Glucosyl-2-hydroxycinnamate <=> cis-2-Hydroxycinnamate. cis-beta-D-Glucosyl-2-hydroxycinnamate + H2O <=> cis-2-Hydroxycinnamate + D-Glucose (R04998, EC 3.2.1.21). Catalysed by beta-glucosidase: PSPPH_0756, PSPPH_2205, bglX (PSPPH_4000).
  Acetaldehyde <=> Acetate. Acetaldehyde + NADP+ + H2O <=> Acetate + NADPH + H+ (R00711, EC 1.2.1.-). Catalysed by aldehyde dehydrogenase: PSPPH_4666.
  Malonyl-CoA <=> Dodecanoyl-[acyl-carrier protein]. Malonyl-CoA + Acetyl-CoA <=> Dodecanoyl-[acyl-carrier protein] (R11671). Catalysed by 3-oxoacyl-[acyl-carrier protein] reductase: PSPPH_0413, fabG (PSPPH_1641), PSPPH_1847, PSPPH_3931, PSPPH_4080, PSPPH_4651; enoyl-[acyl-carrier protein] reductase I: fabI (PSPPH_1703); [acyl-carrier-protein] S-malonyltransferase: fabD.
  4-Hydroxybenzoyl-CoA <=> 4-Hydroxybenzoate. 4-Hydroxybenzoyl-CoA + H2O <=> 4-Hydroxybenzoate + CoA (R01301, EC 3.1.2.23). Catalysed by 4-hydroxybenzoyl-CoA thioesterase: PSPPH_3771.
  L-Aspartate <=> Oxaloacetate. L-Aspartate + 2-Oxoglutarate <=> Oxaloacetate + L-Glutamate (R00355, EC 2.6.1.1). Catalysed by aspartate aminotransferase: aspB.
  Oxaloacetate <=> Phosphoenolpyruvate. ATP + Oxaloacetate <=> ADP + Phosphoenolpyruvate + CO2 (R00341, EC 4.1.1.49). Catalysed by phosphoenolpyruvate carboxykinase (ATP): pckA (PSPPH_5022).
  Phosphoenolpyruvate + Glycerone <=> Pyruvate + Glycerone phosphate (R01012, EC 2.7.1.121). Catalysed by phosphoenolpyruvate---glycerone phosphotransferase subunit DhaK: PSPPH_2724.
  Pyruvate <=> Phosphoenolpyruvate. ATP + Pyruvate + H2O <=> AMP + Phosphoenolpyruvate + Orthophosphate (R00199, EC 2.7.9.2). Catalysed by pyruvate, water dikinase: ppsA (PSPPH_2061).
  Pyruvate <=> Phosphoenolpyruvate. ATP + Pyruvate <=> ADP + Phosphoenolpyruvate (R00200, EC 2.7.1.40). Catalysed by pyruvate kinase: pyk (PSPPH_4039).
  Pyruvate <=> Acetyl-CoA. Pyruvate + CoA + NAD+ <=> Acetyl-CoA + CO2 + NADH + H+ (R00209, EC 1.2.1.104). Catalysed by pyruvate dehydrogenase E1 component: aceE1 (PSPPH_0508); dihydrolipoyl dehydrogenase: lpdA; pyruvate dehydrogenase E2 component (dihydrolipoyllysine-residue acetyltransferase): aceF (PSPPH_0507).
  4-Coumarate <=> 4-Hydroxystyrene. 4-Coumarate <=> 4-Hydroxystyrene + CO2 (R02952, EC 4.1.1.102). Catalysed by flavin prenyltransferase: PSPPH_4664.
  Feruloyl-CoA <=> 4-Hydroxy-3-methoxyphenyl-beta-hydroxypropanoyl-CoA. Feruloyl-CoA + H2O <=> 4-Hydroxy-3-methoxyphenyl-beta-hydroxypropanoyl-CoA (R05772, EC 4.1.2.61). Catalysed by feruloyl-CoA hydratase/lyase: PSPPH_2433.
  4-Hydroxy-3-methoxyphenyl-beta-hydroxypropanoyl-CoA <=> 4-Hydroxy-3-methoxy-benzaldehyde. 4-Hydroxy-3-methoxyphenyl-beta-hydroxypropanoyl-CoA <=> 4-Hydroxy-3-methoxy-benzaldehyde + Acetyl-CoA (R05773, EC 4.1.2.61). Catalysed by feruloyl-CoA hydratase/lyase: PSPPH_2433.
  Sinapyl alcohol <=> Syringyl lignin (R03919, EC 1.11.1.21). Catalysed by catalase-peroxidase: katG (PSPPH_4229).
  Dopamine <=> 3,4-Dihydroxyphenylacetaldehyde. Dopamine + H2O + Oxygen <=> 3,4-Dihydroxyphenylacetaldehyde + Ammonia + Hydrogen peroxide (R04300, EC 1.4.3.4). Catalysed by monoamine oxidase: PSPPH_0446, PSPPH_2349.
  L-Tyrosine <=> 3-(4-Hydroxyphenyl)pyruvate. L-Tyrosine + 2-Oxoglutarate <=> 3-(4-Hydroxyphenyl)pyruvate + L-Glutamate (R00734, EC 2.6.1.1, 2.6.1.57, 2.6.1.9). Catalysed by aspartate aminotransferase: aspB; histidinol-phosphate aminotransferase: hisC; aromatic-amino-acid transaminase: aspC, tyrB.
  Coniferyl alcohol <=> Guaiacyl lignin (R02596, EC 1.11.1.21). Catalysed by catalase-peroxidase: katG.
  4-Coumaryl alcohol <=> p-Hydroxyphenyl lignin (R04007, EC 1.11.1.21). Catalysed by catalase-peroxidase: katG.
  Dimethylallyl diphosphate <=> tRNA containing 6-isopentenyladenosine. Dimethylallyl diphosphate + tRNA adenine <=> Diphosphate + tRNA containing 6-isopentenyladenosine (R01122, EC 2.5.1.75). Catalysed by tRNA dimethylallyltransferase: miaA (PSPPH_0564).
  Dimethylallyl diphosphate <=> 1-Hydroxy-2-methyl-2-butenyl 4-diphosphate. Dimethylallyl diphosphate + 2 Oxidized ferredoxin + H2O <=> 1-Hydroxy-2-methyl-2-butenyl 4-diphosphate + 2 Reduced ferredoxin + 2 H+ (R08210, EC 1.17.7.4). Catalysed by 4-hydroxy-3-methylbut-2-en-1-yl diphosphate reductase: ispH.
  Menaquinone <=> Menaquinol. Menaquinone + H+ + NADH <=> Menaquinol + NAD+ (R02964, EC 1.6.5.2). Catalysed by NAD(P)H dehydrogenase (quinone): PSPPH_3682; NAD(P)H dehydrogenase (quinone): PSPPH_3724; NAD(P)H dehydrogenase (quinone): PSPPH_2860.
  2,3-Dihydroxybenzoate <=> Enterochelin. 6 ATP + 3 2,3-Dihydroxybenzoate + 3 L-Serine <=> Enterochelin + 6 AMP + 6 Diphosphate (R07644, EC 6.3.2.14). Catalysed by enterobactin synthetase component D / holo-[acyl-carrier protein] synthase: PSPPH_3734.
  Isochorismate <=> Salicylate. Isochorismate <=> Salicylate + Pyruvate (R06602, EC 4.2.99.21). Catalysed by isochorismate pyruvate lyase: pchB (PSPPH_2903).
  Phylloquinol <=> Phylloquinone. Phylloquinone + NADH + H+ <=> Phylloquinol + NAD+ (R03816, EC 1.6.5.2). Catalysed by NAD(P)H dehydrogenase (quinone): PSPPH_3682; NAD(P)H dehydrogenase (quinone): PSPPH_3724; NAD(P)H dehydrogenase (quinone): PSPPH_2860.
  Diacetyl <=> (S)-Acetoin. Diacetyl + NADH + H+ <=> (S)-Acetoin + NAD+ (R09078, EC 1.1.1.304). Catalysed by meso-butanediol dehydrogenase / (S,S)-butanediol dehydrogenase / diacetyl reductase: PSPPH_0939.
  L-Valine <=> 3-Methyl-2-oxobutanoic acid. L-Valine + Pyruvate <=> 3-Methyl-2-oxobutanoic acid + L-Alanine (R01215, EC 2.6.1.66). Catalysed by alanine-synthesizing transaminase: PSPPH_3631.
  2-Oxoglutarate <=> Succinyl-CoA. 2-Oxoglutarate + CoA + NAD+ <=> Succinyl-CoA + CO2 + NADH + H+ (R08549, EC 1.2.1.105). Catalysed by 2-oxoglutarate dehydrogenase E1 component: sucA (PSPPH_1980); dihydrolipoyl dehydrogenase: lpdA; 2-oxoglutarate dehydrogenase E2 component (dihydrolipoamide succinyltransferase): sucB (PSPPH_1981).
  L-Glutamate <=> 2-Oxoglutarate. 2 L-Glutamate + NADP+ <=> L-Glutamine + 2-Oxoglutarate + NADPH + H+ (R00114, EC 1.4.1.13). Catalysed by glutamate synthase (NADPH) large chain: gltB (PSPPH_0398); glutamate synthase (NADPH) small chain: gltD (PSPPH_0400).
  L-Glutamate <=> L-Glutamyl 5-phosphate. ATP + L-Glutamate <=> ADP + L-Glutamyl 5-phosphate (R00239, EC 2.7.2.11). Catalysed by glutamate 5-kinase: proB (PSPPH_0716).
  L-Glutamate <=> N-Acetyl-L-glutamate. Acetyl-CoA + L-Glutamate <=> CoA + N-Acetyl-L-glutamate (R00259, EC 2.3.1.1). Catalysed by glutamate N-acetyltransferase / amino-acid N-acetyltransferase: argJ (PSPPH_4099); amino-acid N-acetyltransferase: argA (PSPPH_0242); N-acetylglutamate synthase: PSPPH_4228.
  N-Acetyl-L-glutamate <=> N-Acetyl-L-glutamate 5-phosphate. ATP + N-Acetyl-L-glutamate <=> ADP + N-Acetyl-L-glutamate 5-phosphate (R02649, EC 2.7.2.8). Catalysed by acetylglutamate kinase: argB (PSPPH_0206).
  L-Glutamate + L-Aspartate 4-semialdehyde <=> 2-Oxoglutarate + L-2,4-Diaminobutanoate (R06977, EC 2.6.1.76). Catalysed by diaminobutyrate-2-oxoglutarate transaminase: PSPPH_1912, PSPPH_2750, PSPPH_3754.
  Links L-2,4-Diaminobutanoate and 1,3-Diaminopropane. L-2,4-Diaminobutanoate <=> 1,3-Diaminopropane + CO2 (R07650, EC 4.1.1.86). Catalysed by L-2,4-diaminobutyrate decarboxylase: PSPPH_3755.
  Uroporphyrinogen I <=> Coproporphyrinogen I. Uroporphyrinogen I <=> Coproporphyrinogen I + 4 CO2 (R04972, EC 4.1.1.37). Catalysed by uroporphyrinogen decarboxylase: hemE.
  Protoporphyrin <=> Magnesium protoporphyrin. ATP + Protoporphyrin + Magnesium cation + H2O <=> ADP + Orthophosphate + Magnesium protoporphyrin + 2 H+ (R03877, EC 6.6.1.1). Catalysed by magnesium chelatase subunit I: bchI (PSPPH_2226).
  Heme <=> Heme O. Heme + H2O + trans,trans-Farnesyl diphosphate <=> Heme O + Diphosphate (R07411, EC 2.5.1.141). Catalysed by heme o synthase: cyoE (PSPPH_1214).
  Heme <=> Biliverdin-IX-delta. Heme + 3 Reduced acceptor + 3 Oxygen <=> Biliverdin-IX-delta + CO + Fe2+ + 3 Acceptor + 3 H2O (R11816, EC 1.14.99.58). Catalysed by heme oxygenase (biliverdin-IX-beta and delta-forming): PSPPH_1172.
  3-Phospho-D-glycerate <=> 3-Phospho-D-glyceroyl phosphate. ATP + 3-Phospho-D-glycerate <=> ADP + 3-Phospho-D-glyceroyl phosphate (R01512, EC 2.7.2.3). Catalysed by phosphoglycerate kinase: pgk (PSPPH_4819).
  3-Phospho-D-glycerate <=> 3-Phosphonooxypyruvate. 3-Phospho-D-glycerate + NAD+ <=> 3-Phosphonooxypyruvate + NADH + H+ (R01513, EC 1.1.1.95). Catalysed by D-3-phosphoglycerate dehydrogenase / 2-oxoglutarate reductase: serA (PSPPH_4885).
  L-Serine <=> Pyruvate. L-Serine <=> Pyruvate + Ammonia (R00220, EC 4.3.1.17, 4.3.1.19). Catalysed by L-serine dehydratase: sdaA (PSPPH_3461); threonine dehydratase: ilvA1 (PSPPH_1669), ilvA2 (PSPPH_4878), ilvA3 (PSPPH_4879).
  L-Serine <=> O-Phospho-L-serine. O-Phospho-L-serine + H2O <=> L-Serine + Orthophosphate (R00582, EC 3.1.3.3). Catalysed by phosphoserine phosphatase: PSPPH_0550; phosphoserine / homoserine phosphotransferase: thrH.
  O-Phospho-L-serine <=> 3-Phosphonooxypyruvate. O-Phospho-L-serine + 2-Oxoglutarate <=> 3-Phosphonooxypyruvate + L-Glutamate (R04173, EC 2.6.1.52). Catalysed by phosphoserine aminotransferase: serC (PSPPH_3666).
  L-Cystathionine <=> L-Homocysteine. L-Cystathionine + H2O <=> L-Homocysteine + Ammonia + Pyruvate (R01286, EC 4.4.1.13). Catalysed by cysteine-S-conjugate beta-lyase: metC (PSPPH_0602).
  L-Homocysteine <=> L-Methionine. 5-Methyltetrahydrofolate + L-Homocysteine <=> Tetrahydrofolate + L-Methionine (R00946, EC 2.1.1.13). Catalysed by 5-methyltetrahydrofolate--homocysteine methyltransferase: metH (PSPPH_2620).
  2-(2'-Methylthio)ethylmalic acid <=> 3-(2'-Methylthio)ethylmalic acid (R08620, EC 4.2.1.170). Catalysed by 3-isopropylmalate/(R)-2-methylmalate dehydratase large subunit: leuC.
  2-Oxo-5-methylthiopentanoic acid <=> Homomethionine. 2-Oxo-5-methylthiopentanoic acid + L-Amino acid <=> Homomethionine + 2-Oxo acid (R08622, EC 2.6.1.-). Catalysed by branched-chain amino acid aminotransferase: ilvE.
  D-Glycerate <=> 2-Phospho-D-glycerate. D-Glycerate + ATP <=> 2-Phospho-D-glycerate + ADP (R08572, EC 2.7.1.165). Catalysed by glycerate 2-kinase: garK (PSPPH_3026).
  2-Phospho-D-glycerate <=> Phosphoenolpyruvate. 2-Phospho-D-glycerate <=> Phosphoenolpyruvate + H2O (R00658, EC 4.2.1.11). Catalysed by enolase 1/2/3: eno (PSPPH_3820).
  2-Phospho-D-glycerate <=> 3-Phospho-D-glycerate (R01518, EC 5.4.2.12). Catalysed by 2,3-bisphosphoglycerate-independent phosphoglycerate mutase: gpmI (PSPPH_4916).
  Ammonia <=> L-Glutamine. L-Glutamine + H2O <=> L-Glutamate + Ammonia (R00256, EC 3.5.1.2, 6.3.5.5). Catalysed by glutaminase: PSPPH_2883; carbamoyl-phosphate synthase large subunit: carB; carbamoyl-phosphate synthase small subunit: carA.
  L-Proline <=> (S)-1-Pyrroline-5-carboxylate. L-Proline + NAD+ <=> (S)-1-Pyrroline-5-carboxylate + NADH + H+ (R01248, EC 1.5.1.2). Catalysed by pyrroline-5-carboxylate reductase: proC (PSPPH_0467).
  L-Proline <=> (S)-1-Pyrroline-5-carboxylate. L-Proline + NADP+ <=> (S)-1-Pyrroline-5-carboxylate + NADPH + H+ (R01251, EC 1.5.1.2). Catalysed by pyrroline-5-carboxylate reductase: proC.
  L-Proline <=> (S)-1-Pyrroline-5-carboxylate. L-Proline + Quinone <=> (S)-1-Pyrroline-5-carboxylate + Hydroquinone (R01253, EC 1.5.5.2). Catalysed by RHH-type transcriptional regulator, proline utilization regulon repressor / proline dehydrogenase / delta 1-pyrroline-5-carboxylate dehydrogenase: putA (PSPPH_0496).
  ATP + Glycerol <=> ADP + sn-Glycerol 3-phosphate (R00847, EC 2.7.1.30). Catalysed by glycerol kinase: glpK (PSPPH_3899).
  Links D-Glyceraldehyde and D-Glycerate. D-Glyceraldehyde + NAD+ + H2O <=> D-Glycerate + NADH + H+ (R01752, EC 1.2.1.3). Catalysed by aldehyde dehydrogenase (NAD+): PSPPH_3324, pcd, PSPPH_3466.
  CDP-diacylglycerol <=> Phosphatidylserine. CDP-diacylglycerol + L-Serine <=> CMP + Phosphatidylserine (R01800, EC 2.7.8.8). Catalysed by CDP-diacylglycerol---serine O-phosphatidyltransferase: pssA1 (PSPPH_0875).
  Phosphatidylserine <=> Phosphatidylethanolamine. Phosphatidylserine <=> Phosphatidylethanolamine + CO2 (R02055, EC 4.1.1.65). Catalysed by phosphatidylserine decarboxylase: PSPPH_0552.
  Phosphatidate <=> CDP-diacylglycerol. CTP + Phosphatidate <=> Diphosphate + CDP-diacylglycerol (R01799, EC 2.7.7.41). Catalysed by phosphatidate cytidylyltransferase: cdsA (PSPPH_3835).
  CDP-diacylglycerol <=> Phosphatidylcholine. CDP-diacylglycerol + Choline <=> CMP + Phosphatidylcholine (R05794, EC 2.7.8.24). Catalysed by phosphatidylcholine synthase: PSPPH_0901.
  Phosphatidate <=> 1-Acyl-sn-glycerol 3-phosphate. Phosphatidate + CoA <=> 1-Acyl-sn-glycerol 3-phosphate + Acyl-CoA (R02241, EC 2.3.1.51). Catalysed by 1-acyl-sn-glycerol-3-phosphate acyltransferase: plsC (PSPPH_0009).
  1,2-Diacyl-sn-glycerol <=> Phosphatidate. ATP + 1,2-Diacyl-sn-glycerol <=> ADP + Phosphatidate (R02240, EC 2.7.1.107). Catalysed by diacylglycerol kinase (ATP): dgkA (PSPPH_3799).
  ADP <=> ATP. ATP + NDP <=> ADP + Nucleoside triphosphate (R00331, EC 2.7.4.6). Catalysed by nucleoside-diphosphate kinase: ndk (PSPPH_1316).
  L-Glutamate 5-semialdehyde <=> L-Glutamyl 5-phosphate. L-Glutamate 5-semialdehyde + Orthophosphate + NADP+ <=> L-Glutamyl 5-phosphate + NADPH + H+ (R03313, EC 1.2.1.41). Catalysed by glutamate-5-semialdehyde dehydrogenase: proA (PSPPH_4411).

Name of this pathway: Biosynthesis of secondary metabolites - Pseudomonas savastanoi pv. phaseolicola 1448A
KEGG pathway psp01110
